YgfZ|TCA Cycle|Succinate dehydrogenase|Serine-glyoxylate cycle in an organism or community that the file does not name
Subsystem of AAA041L13Balanced (celawson87/reverseEcology), a genome-scale metabolic model of an organism or community that the file does not name. It holds 3 reactions and 2 genes.

1. fumarate reductase, EC 1.3.99.1
   Fumarate + Menaquinol 8 <=> Succinate + Menaquinone 8  (cytoplasm)
   Genes: (kb|g.236169.CDS.875 and kb|g.236169.CDS.876) or kb|g.236169.CDS.876

2. fumarate reductase, EC 1.3.99.1
   Fumarate + 2-Demethylmenaquinol 8 <=> Succinate + 2-Demethylmenaquinone 8  (cytoplasm)
   Genes: (kb|g.236169.CDS.875 and kb|g.236169.CDS.876) or kb|g.236169.CDS.876

3. succinate dehydrogenase (irreversible), EC 1.3.99.1
   Succinate + Ubiquinone-8 <=> Fumarate + Ubiquinol-8  (cytoplasm)
   Genes: (kb|g.236169.CDS.875 and kb|g.236169.CDS.876) or kb|g.236169.CDS.876

Genes: kb|g.236169.CDS.875, kb|g.236169.CDS.876